One subsystem of 152 (SBRG/bigg_models), a genome-scale metabolic model of an organism or community that the file does not name: 246 reactions and 24 genes (part 2 of 2).

125. 2-acyl-glycerophospho-glycerol acyltransferase (n-C18:1)
   octadecenoate (n-C18:1) + 2-Acyl-sn-glycero-3-phosphoglycerol (n-C18:1) + ATP -> Diphosphate + Phosphatidylglycerol (dioctadec-11-enoyl, n-C18:1) + AMP  (cytosol)
   Genes: EKO11_0904

126. Aldose reductase (acetol)
   Nicotinamide adenine dinucleotide - reduced + H+ + Acetol -> (R)-Propane-1,2-diol + Nicotinamide adenine dinucleotide  (cytosol)
   Genes: EKO11_4366

127. Glycerophosphodiester phosphodiesterase (Glycerophosphocholine), EC 3.1.4.2, 3.1.4.46
   sn-Glycero-3-phosphocholine + H2O -> Glycerol 3-phosphate + H+ + Choline  (cytosol)
   Genes: EKO11_0294

128. Glycerophosphodiester phosphodiesterase (Glycerophosphocholine), EC 3.1.4.2, 3.1.4.46
   H2O + sn-Glycero-3-phosphocholine -> H+ + Choline + Glycerol 3-phosphate  (periplasm)
   Genes: EKO11_1522

129. Glycerophosphodiester phosphodiesterase (Glycerophosphoserine), EC 3.1.4.46
   H2O + Glycerophosphoserine -> Glycerol 3-phosphate + L-Serine + H+  (cytosol)
   Genes: EKO11_0294

130. Glycerophosphodiester phosphodiesterase (Glycerophosphoserine), EC 3.1.4.46
   Glycerophosphoserine + H2O -> H+ + L-Serine + Glycerol 3-phosphate  (periplasm)
   Genes: EKO11_1522

131. Glycerophosphodiester phosphodiesterase (Glycerophosphoinositol), EC 3.1.4.44
   H2O + sn-Glycero-3-phospho-1-inositol -> Glycerol 3-phosphate + H+ + myo-Inositol  (cytosol)
   Genes: EKO11_0294

132. Glycerophosphodiester phosphodiesterase (Glycerophosphoinositol), EC 3.1.4.44
   H2O + sn-Glycero-3-phospho-1-inositol -> H+ + Glycerol 3-phosphate + myo-Inositol  (periplasm)
   Genes: EKO11_1522

133. Lysophospholipase L2 (2-acylglycerophosphotidate, n-C12:0), EC 3.1.1.5
   H2O + 2-dodecanoyl-sn-glycerol 3-phosphate -> Glycerol 3-phosphate + Dodecanoate (n-C12:0) + 2 H+  (cytosol)
   Genes: EKO11_4532

134. Lysophospholipase L2 (2-acylglycerophosphotidate, n-C14:0), EC 3.1.1.5
   H2O + 2-tetradecanoyl-sn-glycerol 3-phosphate -> Glycerol 3-phosphate + 2 H+ + tetradecanoate (n-C14:0)  (cytosol)
   Genes: EKO11_4532

135. Lysophospholipase L2 (2-acylglycerophosphotidate, n-C14:1), EC 3.1.1.5
   2-tetradec-7-enoyl-sn-glycerol 3-phosphate + H2O -> tetradecenoate (n-C14:1) + Glycerol 3-phosphate + 2 H+  (cytosol)
   Genes: EKO11_4532

136. Lysophospholipase L2 (2-acylglycerophosphotidate, n-C16:0), EC 3.1.1.5
   2-hexadecanoyl-sn-glycerol 3-phosphate + H2O -> Glycerol 3-phosphate + 2 H+ + Hexadecanoate (n-C16:0)  (cytosol)
   Genes: EKO11_4532

137. Lysophospholipase L2 (2-acylglycerophosphotidate, n-C16:1)
   2-hexadec-9-enoyl-sn-glycerol 3-phosphate + H2O -> Glycerol 3-phosphate + Hexadecenoate (n-C16:1) + 2 H+  (cytosol)
   Genes: EKO11_4532

138. Lysophospholipase L2 (2-acylglycerophosphotidate, n-C18:0), EC 3.1.1.5
   H2O + 2-octadecanoyl-sn-glycerol 3-phosphate -> Glycerol 3-phosphate + 2 H+ + octadecanoate (n-C18:0)  (cytosol)
   Genes: EKO11_4532

139. Lysophospholipase L2 (2-acylglycerophosphotidate, n-C18:1)
   H2O + 2-octadec-11-enoyl-sn-glycerol 3-phosphate -> Glycerol 3-phosphate + octadecenoate (n-C18:1) + 2 H+  (cytosol)
   Genes: EKO11_4532

140. Lysophospholipase L2 (2-acylglycerophosphoethanolamine, n-C12:0)
   H2O + 2-Acyl-sn-glycero-3-phosphoethanolamine (n-C12:0) -> Dodecanoate (n-C12:0) + H+ + sn-Glycero-3-phosphoethanolamine  (cytosol)
   Genes: EKO11_4532

141. Lysophospholipase L2 (2-acylglycerophosphoethanolamine, n-C14:0)
   H2O + 2-Acyl-sn-glycero-3-phosphoethanolamine (n-C14:0) -> H+ + sn-Glycero-3-phosphoethanolamine + tetradecanoate (n-C14:0)  (cytosol)
   Genes: EKO11_4532

142. Lysophospholipase L2 (2-acylglycerophosphoethanolamine, n-C14:1)
   H2O + 2-Acyl-sn-glycero-3-phosphoethanolamine (n-C14:1) -> H+ + tetradecenoate (n-C14:1) + sn-Glycero-3-phosphoethanolamine  (cytosol)
   Genes: EKO11_4532

143. Lysophospholipase L2 (2-acylglycerophosphoethanolamine, n-C16:0), EC 3.1.1.5
   H2O + 2-Acyl-sn-glycero-3-phosphoethanolamine (n-C16:0) -> H+ + Hexadecanoate (n-C16:0) + sn-Glycero-3-phosphoethanolamine  (cytosol)
   Genes: EKO11_4532

144. Lysophospholipase L2 (2-acylglycerophosphoethanolamine, n-C16:1)
   H2O + 2-Acyl-sn-glycero-3-phosphoethanolamine (n-C16:1) -> Hexadecenoate (n-C16:1) + H+ + sn-Glycero-3-phosphoethanolamine  (cytosol)
   Genes: EKO11_4532

145. Lysophospholipase L2 (2-acylglycerophosphoethanolamine, n-C18:0), EC 3.1.1.5
   H2O + 2-Acyl-sn-glycero-3-phosphoethanolamine (n-C18:0) -> H+ + sn-Glycero-3-phosphoethanolamine + octadecanoate (n-C18:0)  (cytosol)
   Genes: EKO11_4532

146. Lysophospholipase L2 (2-acylglycerophosphoethanolamine, n-C18:1)
   2-Acyl-sn-glycero-3-phosphoethanolamine (n-C18:1) + H2O -> octadecenoate (n-C18:1) + H+ + sn-Glycero-3-phosphoethanolamine  (cytosol)
   Genes: EKO11_4532

147. Lysophospholipase L2 (2-acylglycerophosphoglycerol, n-C12:0)
   H2O + 2-Acyl-sn-glycero-3-phosphoglycerol (n-C12:0) -> Dodecanoate (n-C12:0) + H+ + Glycerophosphoglycerol  (cytosol)
   Genes: EKO11_4532

148. Lysophospholipase L2 (2-acylglycerophosphoglycerol, n-C14:0)
   2-Acyl-sn-glycero-3-phosphoglycerol (n-C14:0) + H2O -> H+ + Glycerophosphoglycerol + tetradecanoate (n-C14:0)  (cytosol)
   Genes: EKO11_4532

149. Lysophospholipase L2 (2-acylglycerophosphoglycerol, n-C14:1)
   H2O + 2-Acyl-sn-glycero-3-phosphoglycerol (n-C14:1) -> tetradecenoate (n-C14:1) + H+ + Glycerophosphoglycerol  (cytosol)
   Genes: EKO11_4532

150. Lysophospholipase L2 (2-acylglycerophosphoglycerol, n-C16:0)
   H2O + 2-Acyl-sn-glycero-3-phosphoglycerol (n-C16:0) -> Glycerophosphoglycerol + H+ + Hexadecanoate (n-C16:0)  (cytosol)
   Genes: EKO11_4532

151. Lysophospholipase L2 (2-acylglycerophosphoglycerol, n-C16:1)
   H2O + 2-Acyl-sn-glycero-3-phosphoglycerol (n-C16:1) -> Hexadecenoate (n-C16:1) + H+ + Glycerophosphoglycerol  (cytosol)
   Genes: EKO11_4532

152. Lysophospholipase L2 (2-acylglycerophosphoglycerol, n-C18:0)
   H2O + 2-Acyl-sn-glycero-3-phosphoglycerol (n-C18:0) -> H+ + Glycerophosphoglycerol + octadecanoate (n-C18:0)  (cytosol)
   Genes: EKO11_4532

153. Lysophospholipase L2 (2-acylglycerophosphoglycerol, n-C18:1)
   2-Acyl-sn-glycero-3-phosphoglycerol (n-C18:1) + H2O -> octadecenoate (n-C18:1) + H+ + Glycerophosphoglycerol  (cytosol)
   Genes: EKO11_4532

154. Phosphatidylglycerol phosphate phosphatase (periplasm, n-C14:0), EC 3.1.3.27
   H2O + Phosphatidylglycerophosphate (didodecanoyl, n-C12:0) -> Phosphatidylglycerol (didodecanoyl, n-C12:0) + Phosphate  (periplasm)
   Genes: EKO11_3431 or EKO11_2573

155. Cardiolipin synthase (periplasmic, n-C12:0)
   2 Phosphatidylglycerol (didodecanoyl, n-C12:0) <-> Glycerol + cardiolipin (tetradodecanoyl, n-C12:0)  (periplasm)
   Genes: EKO11_3097 or EKO11_2603

156. Cardiolipin hydrolase (periplasm, n-C12:0)
   H2O + cardiolipin (tetradodecanoyl, n-C12:0) -> H+ + 1,2-didodecanoyl-sn-glycerol 3-phosphate + Phosphatidylglycerol (didodecanoyl, n-C12:0)  (periplasm)

157. Phosphatidate phosphatase (periplasmic, n-C12:0)
   1,2-didodecanoyl-sn-glycerol 3-phosphate + H2O -> 1,2-Diacyl-sn-glycerol (didodecanoyl, n-C12:0) + Phosphate  (periplasm)
   Genes: EKO11_2573

158. Phospholipase A1 (phosphatidate, n-C12:0) (periplasm), EC 3.1.1.32
   H2O + 1,2-didodecanoyl-sn-glycerol 3-phosphate -> Dodecanoate (n-C12:0) + 2-dodecanoyl-sn-glycerol 3-phosphate  (periplasm)
   Genes: EKO11_4536

159. Phospholipase A2 (phosphatidate, n-C12:0) (periplasm), EC 3.1.1.4
   H2O + 1,2-didodecanoyl-sn-glycerol 3-phosphate -> 1-dodecanoyl-sn-glycerol 3-phosphate + Dodecanoate (n-C12:0) + H+  (periplasm)
   Genes: EKO11_4536

160. Lysophospholipase L1 (2-acylglycerophosphotidate, n-C12:0) (periplasm), EC 3.1.1.5
   1-dodecanoyl-sn-glycerol 3-phosphate + H2O -> H+ + Glycerol 3-phosphate + Dodecanoate (n-C12:0)  (periplasm)
   Genes: EKO11_3352

161. Phospholipase A1 (phosphatidylglycerol, n-C12:0) (periplasm)
   H2O + Phosphatidylglycerol (didodecanoyl, n-C12:0) -> H+ + 2-Acyl-sn-glycero-3-phosphoglycerol (n-C12:0) + Dodecanoate (n-C12:0)  (periplasm)
   Genes: EKO11_4536

162. Phospholipase A2 (phosphatidylglycerol, n-C12:0) (periplasm)
   H2O + Phosphatidylglycerol (didodecanoyl, n-C12:0) -> H+ + 1-Acyl-sn-glycero-3-phosphoglycerol (n-C12:0) + Dodecanoate (n-C12:0)  (periplasm)
   Genes: EKO11_4536

163. Lysophospholipase L1 (2-acylglycerophosphoglycerol, n-C12:0) (periplasm)
   1-Acyl-sn-glycero-3-phosphoglycerol (n-C12:0) + H2O -> H+ + Glycerophosphoglycerol + Dodecanoate (n-C12:0)  (periplasm)
   Genes: EKO11_3352

164. Glycerophosphodiester phosphodiesterase (Glycerophosphoglycerol), EC 3.1.4.46
   H2O + Glycerophosphoglycerol -> H+ + Glycerol 3-phosphate + Glycerol  (periplasm)
   Genes: EKO11_1522

165. Cardiolipin synthase (periplasmic, n-C14:0)
   2 Phosphatidylglycerol (ditetradecanoyl, n-C14:0) <-> Glycerol + cardiolipin (tetratetradecanoyl, n-C14:0)  (periplasm)
   Genes: EKO11_2603 or EKO11_3097

166. Cardiolipin hydrolase (periplasm, n-C14:0)
   H2O + cardiolipin (tetratetradecanoyl, n-C14:0) -> H+ + 1,2-ditetradecanoyl-sn-glycerol 3-phosphate + Phosphatidylglycerol (ditetradecanoyl, n-C14:0)  (periplasm)

167. Phosphatidate phosphatase (periplasmic, n-C14:0)
   H2O + 1,2-ditetradecanoyl-sn-glycerol 3-phosphate -> 1,2-Diacyl-sn-glycerol (ditetradecanoyl, n-C14:0) + Phosphate  (periplasm)
   Genes: EKO11_2573

168. Phospholipase A1 (phosphatidate, n-C14:0) (periplasm), EC 3.1.1.32
   H2O + 1,2-ditetradecanoyl-sn-glycerol 3-phosphate -> 2-tetradecanoyl-sn-glycerol 3-phosphate + tetradecanoate (n-C14:0)  (periplasm)
   Genes: EKO11_4536

169. Phospholipase A2 (phosphatidate, n-C14:0) (periplasm), EC 3.1.1.4
   H2O + 1,2-ditetradecanoyl-sn-glycerol 3-phosphate -> H+ + 1-tetradecanoyl-sn-glycerol 3-phosphate + tetradecanoate (n-C14:0)  (periplasm)
   Genes: EKO11_4536

170. Lysophospholipase L1 (2-acylglycerophosphotidate, n-C14:0) (periplasm), EC 3.1.1.5
   1-tetradecanoyl-sn-glycerol 3-phosphate + H2O -> H+ + tetradecanoate (n-C14:0) + Glycerol 3-phosphate  (periplasm)
   Genes: EKO11_3352

171. Phospholipase A1 (phosphatidylglycerol, n-C14:0) (periplasm)
   Phosphatidylglycerol (ditetradecanoyl, n-C14:0) + H2O -> H+ + 2-Acyl-sn-glycero-3-phosphoglycerol (n-C14:0) + tetradecanoate (n-C14:0)  (periplasm)
   Genes: EKO11_4536

172. Phospholipase A2 (phosphatidylglycerol, n-C14:0) (periplasm)
   Phosphatidylglycerol (ditetradecanoyl, n-C14:0) + H2O -> H+ + tetradecanoate (n-C14:0) + 1-Acyl-sn-glycero-3-phosphoglycerol (n-C14:0)  (periplasm)
   Genes: EKO11_4536

173. Lysophospholipase L1 (2-acylglycerophosphoglycerol, n-C14:0) (periplasm)
   H2O + 1-Acyl-sn-glycero-3-phosphoglycerol (n-C14:0) -> H+ + tetradecanoate (n-C14:0) + Glycerophosphoglycerol  (periplasm)
   Genes: EKO11_3352

174. Cardiolipin synthase (periplasmic, n-C14:1)
   2 Phosphatidylglycerol (ditetradec-7-enoyl, n-C14:1) <-> cardiolipin (tetratetradec-7-enoyl, n-C14:1) + Glycerol  (periplasm)
   Genes: EKO11_3097 or EKO11_2603

175. Cardiolipin hydrolase (periplasm, n-C14:1)
   cardiolipin (tetratetradec-7-enoyl, n-C14:1) + H2O -> Phosphatidylglycerol (ditetradec-7-enoyl, n-C14:1) + H+ + 1,2-ditetradec-7-enoyl-sn-glycerol 3-phosphate  (periplasm)

176. Phosphatidate phosphatase (periplasmic, n-C14:1)
   H2O + 1,2-ditetradec-7-enoyl-sn-glycerol 3-phosphate -> 1,2-Diacyl-sn-glycerol (ditetradec-7-enoyl, n-C14:1) + Phosphate  (periplasm)
   Genes: EKO11_2573

177. Phospholipase A1 (phosphatidate, n-C14:1) (periplasm), EC 3.1.1.32
   H2O + 1,2-ditetradec-7-enoyl-sn-glycerol 3-phosphate -> 2-tetradec-7-enoyl-sn-glycerol 3-phosphate + tetradecenoate (n-C14:1)  (periplasm)
   Genes: EKO11_4536

178. Phospholipase A2 (phosphatidate, n-C14:1) (periplasm), EC 3.1.1.4
   H2O + 1,2-ditetradec-7-enoyl-sn-glycerol 3-phosphate -> tetradecenoate (n-C14:1) + H+ + 1-tetradec-7-enoyl-sn-glycerol 3-phosphate  (periplasm)
   Genes: EKO11_4536

179. Lysophospholipase L1 (2-acylglycerophosphotidate, n-C14:1) (periplasm), EC 3.1.1.5
   H2O + 1-tetradec-7-enoyl-sn-glycerol 3-phosphate -> H+ + tetradecenoate (n-C14:1) + Glycerol 3-phosphate  (periplasm)
   Genes: EKO11_3352

180. Phospholipase A1 (phosphatidylglycerol, n-C14:1) (periplasm)
   Phosphatidylglycerol (ditetradec-7-enoyl, n-C14:1) + H2O -> tetradecenoate (n-C14:1) + 2-Acyl-sn-glycero-3-phosphoglycerol (n-C14:1) + H+  (periplasm)
   Genes: EKO11_4536

181. Phospholipase A2 (phosphatidylglycerol, n-C14:1) (periplasm)
   H2O + Phosphatidylglycerol (ditetradec-7-enoyl, n-C14:1) -> tetradecenoate (n-C14:1) + H+ + 1-Acyl-sn-glycero-3-phosphoglycerol (n-C14:1)  (periplasm)
   Genes: EKO11_4536

182. Lysophospholipase L1 (2-acylglycerophosphoglycerol, n-C14:1) (periplasm)
   H2O + 1-Acyl-sn-glycero-3-phosphoglycerol (n-C14:1) -> tetradecenoate (n-C14:1) + H+ + Glycerophosphoglycerol  (periplasm)
   Genes: EKO11_3352

183. Cardiolipin synthase (periplasmic, n-C16:0)
   2 Phosphatidylglycerol (dihexadecanoyl, n-C16:0) <-> cardiolipin (tetrahexadecanoyl, n-C16:0) + Glycerol  (periplasm)
   Genes: EKO11_3097 or EKO11_2603

184. Cardiolipin hydrolase (periplasm, n-C16:0)
   H2O + cardiolipin (tetrahexadecanoyl, n-C16:0) -> H+ + Phosphatidylglycerol (dihexadecanoyl, n-C16:0) + 1,2-dihexadecanoyl-sn-glycerol 3-phosphate  (periplasm)

185. Phosphatidate phosphatase (periplasmic, n-C16:0), EC 3.1.3.4
   H2O + 1,2-dihexadecanoyl-sn-glycerol 3-phosphate -> Phosphate + 1,2-Diacyl-sn-glycerol (dihexadecanoyl, n-C16:0)  (periplasm)
   Genes: EKO11_2573

186. Phospholipase A1 (phosphatidate, n-C16:0) (periplasm), EC 3.1.1.32
   H2O + 1,2-dihexadecanoyl-sn-glycerol 3-phosphate -> Hexadecanoate (n-C16:0) + 2-hexadecanoyl-sn-glycerol 3-phosphate  (periplasm)
   Genes: EKO11_4536

187. Phospholipase A2 (phosphatidate, n-C16:0) (periplasm), EC 3.1.1.4
   H2O + 1,2-dihexadecanoyl-sn-glycerol 3-phosphate -> H+ + 1-hexadecanoyl-sn-glycerol 3-phosphate + Hexadecanoate (n-C16:0)  (periplasm)
   Genes: EKO11_4536

188. Lysophospholipase L1 (2-acylglycerophosphotidate, n-C16:0) (periplasm), EC 3.1.1.5
   1-hexadecanoyl-sn-glycerol 3-phosphate + H2O -> H+ + Glycerol 3-phosphate + Hexadecanoate (n-C16:0)  (periplasm)
   Genes: EKO11_3352

189. Phospholipase A1 (phosphatidylglycerol, n-C16:0) (periplasm)
   Phosphatidylglycerol (dihexadecanoyl, n-C16:0) + H2O -> H+ + 2-Acyl-sn-glycero-3-phosphoglycerol (n-C16:0) + Hexadecanoate (n-C16:0)  (periplasm)
   Genes: EKO11_4536

190. Phospholipase A2 (phosphatidylglycerol, n-C16:0) (periplasm)
   H2O + Phosphatidylglycerol (dihexadecanoyl, n-C16:0) -> H+ + Hexadecanoate (n-C16:0) + 1-Acyl-sn-glycero-3-phosphoglycerol (n-C16:0)  (periplasm)
   Genes: EKO11_4536

191. Lysophospholipase L1 (2-acylglycerophosphoglycerol, n-C16:0) (periplasm)
   1-Acyl-sn-glycero-3-phosphoglycerol (n-C16:0) + H2O -> H+ + Hexadecanoate (n-C16:0) + Glycerophosphoglycerol  (periplasm)
   Genes: EKO11_3352

192. Cardiolipin synthase (periplasmic, n-C16:1)
   2 Phosphatidylglycerol (dihexadec-9-enoyl, n-C16:1) <-> Glycerol + cardiolipin (tetrahexadec-9-enoyl, n-C16:1)  (periplasm)
   Genes: EKO11_2603 or EKO11_3097

193. Cardiolipin hydrolase (periplasm, n-C16:1)
   H2O + cardiolipin (tetrahexadec-9-enoyl, n-C16:1) -> Phosphatidylglycerol (dihexadec-9-enoyl, n-C16:1) + H+ + 1,2-dihexadec-9-enoyl-sn-glycerol 3-phosphate  (periplasm)

194. Phosphatidate phosphatase (periplasmic, n-C16:1)
   H2O + 1,2-dihexadec-9-enoyl-sn-glycerol 3-phosphate -> 1,2-Diacyl-sn-glycerol (dihexadec-9-enoyl, n-C16:1) + Phosphate  (periplasm)
   Genes: EKO11_2573

195. Phospholipase A1 (phosphatidate, n-C16:1) (periplasm)
   1,2-dihexadec-9-enoyl-sn-glycerol 3-phosphate + H2O -> 2-hexadec-9-enoyl-sn-glycerol 3-phosphate + Hexadecenoate (n-C16:1)  (periplasm)
   Genes: EKO11_4536

196. Phospholipase A2 (phosphatidate, n-C16:1) (periplasm)
   H2O + 1,2-dihexadec-9-enoyl-sn-glycerol 3-phosphate -> H+ + 1-hexadec-9-enoyl-sn-glycerol 3-phosphate + Hexadecenoate (n-C16:1)  (periplasm)
   Genes: EKO11_4536

197. Lysophospholipase L1 (2-acylglycerophosphotidate, n-C16:1) (periplasm)
   1-hexadec-9-enoyl-sn-glycerol 3-phosphate + H2O -> H+ + Glycerol 3-phosphate + Hexadecenoate (n-C16:1)  (periplasm)
   Genes: EKO11_3352

198. Phospholipase A1 (phosphatidylglycerol, n-C16:1) (periplasm)
   Phosphatidylglycerol (dihexadec-9-enoyl, n-C16:1) + H2O -> H+ + Hexadecenoate (n-C16:1) + 2-Acyl-sn-glycero-3-phosphoglycerol (n-C16:1)  (periplasm)
   Genes: EKO11_4536

199. Phospholipase A2 (phosphatidylglycerol, n-C16:1) (periplasm)
   Phosphatidylglycerol (dihexadec-9-enoyl, n-C16:1) + H2O -> H+ + Hexadecenoate (n-C16:1) + 1-Acyl-sn-glycero-3-phosphoglycerol (n-C16:1)  (periplasm)
   Genes: EKO11_4536

200. Lysophospholipase L1 (2-acylglycerophosphoglycerol, n-C16:1) (periplasm)
   1-Acyl-sn-glycero-3-phosphoglycerol (n-C16:1) + H2O -> Hexadecenoate (n-C16:1) + H+ + Glycerophosphoglycerol  (periplasm)
   Genes: EKO11_3352

201. Cardiolipin synthase (periplasmic, n-C18:0)
   2 Phosphatidylglycerol (dioctadecanoyl, n-C18:0) <-> Glycerol + cardiolipin (tetraoctadecanoyl, n-C18:0)  (periplasm)
   Genes: EKO11_3097 or EKO11_2603

202. Cardiolipin hydrolase (periplasm, n-C18:0)
   cardiolipin (tetraoctadecanoyl, n-C18:0) + H2O -> 1,2-dioctadecanoyl-sn-glycerol 3-phosphate + Phosphatidylglycerol (dioctadecanoyl, n-C18:0) + H+  (periplasm)

203. Phosphatidate phosphatase (periplasmic, n-C18:0)
   1,2-dioctadecanoyl-sn-glycerol 3-phosphate + H2O -> 1,2-Diacyl-sn-glycerol (dioctadecanoyl, n-C18:0) + Phosphate  (periplasm)
   Genes: EKO11_2573

204. Phospholipase A1 (phosphatidate, n-C18:0) (periplasm), EC 3.1.1.32
   1,2-dioctadecanoyl-sn-glycerol 3-phosphate + H2O -> 2-octadecanoyl-sn-glycerol 3-phosphate + octadecanoate (n-C18:0)  (periplasm)
   Genes: EKO11_4536

205. Phospholipase A2 (phosphatidate, n-C18:0) (periplasm), EC 3.1.1.4
   1,2-dioctadecanoyl-sn-glycerol 3-phosphate + H2O -> H+ + 1-octadecanoyl-sn-glycerol 3-phosphate + octadecanoate (n-C18:0)  (periplasm)
   Genes: EKO11_4536

206. Lysophospholipase L1 (2-acylglycerophosphotidate, n-C18:0) (periplasm), EC 3.1.1.5
   H2O + 1-octadecanoyl-sn-glycerol 3-phosphate -> H+ + octadecanoate (n-C18:0) + Glycerol 3-phosphate  (periplasm)
   Genes: EKO11_3352

207. Phospholipase A1 (phosphatidylglycerol, n-C18:0) (periplasm)
   H2O + Phosphatidylglycerol (dioctadecanoyl, n-C18:0) -> H+ + 2-Acyl-sn-glycero-3-phosphoglycerol (n-C18:0) + octadecanoate (n-C18:0)  (periplasm)
   Genes: EKO11_4536

208. Phospholipase A2 (phosphatidylglycerol, n-C18:0) (periplasm)
   Phosphatidylglycerol (dioctadecanoyl, n-C18:0) + H2O -> H+ + 1-Acyl-sn-glycero-3-phosphoglycerol (n-C18:0) + octadecanoate (n-C18:0)  (periplasm)
   Genes: EKO11_4536

209. Lysophospholipase L1 (2-acylglycerophosphoglycerol, n-C18:0) (periplasm)
   1-Acyl-sn-glycero-3-phosphoglycerol (n-C18:0) + H2O -> H+ + octadecanoate (n-C18:0) + Glycerophosphoglycerol  (periplasm)
   Genes: EKO11_3352

210. Cardiolipin synthase (periplasmic, n-C18:1)
   2 Phosphatidylglycerol (dioctadec-11-enoyl, n-C18:1) <-> Glycerol + cardiolipin (tetraoctadec-11-enoyl, n-C18:1)  (periplasm)
   Genes: EKO11_3097 or EKO11_2603

211. Cardiolipin hydrolase (periplasm, n-C18:1)
   H2O + cardiolipin (tetraoctadec-11-enoyl, n-C18:1) -> H+ + 1,2-dioctadec-11-enoyl-sn-glycerol 3-phosphate + Phosphatidylglycerol (dioctadec-11-enoyl, n-C18:1)  (periplasm)

212. Phosphatidate phosphatase (periplasmic, n-C18:1)
   1,2-dioctadec-11-enoyl-sn-glycerol 3-phosphate + H2O -> 1,2-Diacyl-sn-glycerol (dioctadec-11-enoyl, n-C18:1) + Phosphate  (periplasm)
   Genes: EKO11_2573

213. Phospholipase A1 (phosphatidate, n-C18:1) (periplasm)
   H2O + 1,2-dioctadec-11-enoyl-sn-glycerol 3-phosphate -> 2-octadec-11-enoyl-sn-glycerol 3-phosphate + octadecenoate (n-C18:1)  (periplasm)
   Genes: EKO11_4536

214. Phospholipase A2 (phosphatidate, n-C18:1) (periplasm)
   1,2-dioctadec-11-enoyl-sn-glycerol 3-phosphate + H2O -> H+ + 1-octadec-11-enoyl-sn-glycerol 3-phosphate + octadecenoate (n-C18:1)  (periplasm)
   Genes: EKO11_4536

215. Lysophospholipase L1 (2-acylglycerophosphotidate, n-C18:1) (periplasm)
   H2O + 1-octadec-11-enoyl-sn-glycerol 3-phosphate -> H+ + octadecenoate (n-C18:1) + Glycerol 3-phosphate  (periplasm)
   Genes: EKO11_3352

216. Phospholipase A1 (phosphatidylglycerol, n-C18:1) (periplasm)
   Phosphatidylglycerol (dioctadec-11-enoyl, n-C18:1) + H2O -> H+ + 2-Acyl-sn-glycero-3-phosphoglycerol (n-C18:1) + octadecenoate (n-C18:1)  (periplasm)
   Genes: EKO11_4536

217. Phospholipase A2 (phosphatidylglycerol, n-C18:1) (periplasm)
   Phosphatidylglycerol (dioctadec-11-enoyl, n-C18:1) + H2O -> H+ + octadecenoate (n-C18:1) + 1-Acyl-sn-glycero-3-phosphoglycerol (n-C18:1)  (periplasm)
   Genes: EKO11_4536

218. Lysophospholipase L1 (2-acylglycerophosphoglycerol, n-C18:1) (periplasm)
   1-Acyl-sn-glycero-3-phosphoglycerol (n-C18:1) + H2O -> H+ + octadecenoate (n-C18:1) + Glycerophosphoglycerol  (periplasm)
   Genes: EKO11_3352

219. Phosphatidylglycerol phosphate phosphatase (periplasm, n-C14:0)
   H2O + Phosphatidylglycerophosphate (ditetradecanoyl, n-C14:0) -> Phosphate + Phosphatidylglycerol (ditetradecanoyl, n-C14:0)  (periplasm)
   Genes: EKO11_3431 or EKO11_2573

220. Phosphatidylglycerol phosphate phosphatase (periplasm, n-C14:1)
   H2O + Phosphatidylglycerophosphate (ditetradec-7-enoyl, n-C14:1) -> Phosphatidylglycerol (ditetradec-7-enoyl, n-C14:1) + Phosphate  (periplasm)
   Genes: EKO11_3431 or EKO11_2573

221. Phosphatidylglycerol phosphate phosphatase (periplasm, n-C16:0), EC 3.1.3.27
   H2O + Phosphatidylglycerophosphate (dihexadecanoyl, n-C16:0) -> Phosphate + Phosphatidylglycerol (dihexadecanoyl, n-C16:0)  (periplasm)
   Genes: EKO11_3431 or EKO11_2573

222. Phosphatidylglycerol phosphate phosphatase (periplasm, n-C16:1), EC 3.1.3.27
   Phosphatidylglycerophosphate (dihexadec-9-enoyl, n-C16:1) + H2O -> Phosphate + Phosphatidylglycerol (dihexadec-9-enoyl, n-C16:1)  (periplasm)
   Genes: EKO11_3431 or EKO11_2573

223. Phosphatidylglycerol phosphate phosphatase (periplasm, n-C18:0), EC 3.1.3.27
   Phosphatidylglycerophosphate (dioctadecanoyl, n-C18:0) + H2O -> Phosphatidylglycerol (dioctadecanoyl, n-C18:0) + Phosphate  (periplasm)
   Genes: EKO11_3431 or EKO11_2573

224. Phosphatidylglycerol phosphate phosphatase (periplasm, n-C18:1), EC 3.1.3.27
   Phosphatidylglycerophosphate (dioctadec-11-enoyl, n-C18:1) + H2O -> Phosphate + Phosphatidylglycerol (dioctadec-11-enoyl, n-C18:1)  (periplasm)
   Genes: EKO11_3431 or EKO11_2573

225. Phospholipase A1 (phosphatidylethanolamine, n-C12:0) (periplasm)
   H2O + phosphatidylethanolamine (didodecanoyl, n-C12:0) -> H+ + Dodecanoate (n-C12:0) + 2-Acyl-sn-glycero-3-phosphoethanolamine (n-C12:0)  (periplasm)
   Genes: EKO11_4536

226. Phospholipase A1 (phosphatidylethanolamine, n-C14:0) (periplasm)
   phosphatidylethanolamine (ditetradecanoyl, n-C14:0) + H2O -> H+ + tetradecanoate (n-C14:0) + 2-Acyl-sn-glycero-3-phosphoethanolamine (n-C14:0)  (periplasm)
   Genes: EKO11_4536

227. Phospholipase A1 (phosphatidylethanolamine, n-C14:1) (periplasm)
   H2O + phosphatidylethanolamine (ditetradec-7-enoyl, n-C14:1) -> tetradecenoate (n-C14:1) + 2-Acyl-sn-glycero-3-phosphoethanolamine (n-C14:1) + H+  (periplasm)
   Genes: EKO11_4536

228. Phospholipase A1 (phosphatidylethanolamine, n-C16:0) (periplasm), EC 3.1.1.32
   phosphatidylethanolamine (dihexadecanoyl, n-C16:0) + H2O -> H+ + Hexadecanoate (n-C16:0) + 2-Acyl-sn-glycero-3-phosphoethanolamine (n-C16:0)  (periplasm)
   Genes: EKO11_4536

229. Phospholipase A1 (phosphatidylethanolamine, n-C16:1) (periplasm)
   H2O + phosphatidylethanolamine (dihexadec-9enoyl, n-C16:1) -> 2-Acyl-sn-glycero-3-phosphoethanolamine (n-C16:1) + Hexadecenoate (n-C16:1) + H+  (periplasm)
   Genes: EKO11_4536

230. Phospholipase A1 (phosphatidylethanolamine, n-C18:0) (periplasm), EC 3.1.1.32
   H2O + phosphatidylethanolamine (dioctadecanoyl, n-C18:0) -> 2-Acyl-sn-glycero-3-phosphoethanolamine (n-C18:0) + octadecanoate (n-C18:0) + H+  (periplasm)
   Genes: EKO11_4536

231. Phospholipase A1 (phosphatidylethanolamine, n-C18:1) (periplasm)
   phosphatidylethanolamine (dioctadec-11-enoyl, n-C18:1) + H2O -> H+ + octadecenoate (n-C18:1) + 2-Acyl-sn-glycero-3-phosphoethanolamine (n-C18:1)  (periplasm)
   Genes: EKO11_4536

232. Phospholipase A2 (phosphatidylethanolamine, n-C12:0) (periplasm)
   H2O + phosphatidylethanolamine (didodecanoyl, n-C12:0) -> H+ + 1-Acyl-sn-glycero-3-phosphoethanolamine (n-C12:0) + Dodecanoate (n-C12:0)  (periplasm)
   Genes: EKO11_4536

233. Lysophospholipase L1 (2-acylglycerophosphoethanolamine, n-C12:0) (periplasm)
   H2O + 1-Acyl-sn-glycero-3-phosphoethanolamine (n-C12:0) -> H+ + Dodecanoate (n-C12:0) + sn-Glycero-3-phosphoethanolamine  (periplasm)
   Genes: EKO11_3352

234. Glycerophosphodiester phosphodiesterase (Glycerophosphoethanolamine), EC 3.1.4.2, 3.1.4.46
   H2O + sn-Glycero-3-phosphoethanolamine -> H+ + Glycerol 3-phosphate + Ethanolamine  (periplasm)
   Genes: EKO11_1522

235. Phospholipase A2 (phosphatidylethanolamine, n-C14:0) (periplasm)
   phosphatidylethanolamine (ditetradecanoyl, n-C14:0) + H2O -> H+ + 1-Acyl-sn-glycero-3-phosphoethanolamine (n-C14:0) + tetradecanoate (n-C14:0)  (periplasm)
   Genes: EKO11_4536

236. Lysophospholipase L1 (2-acylglycerophosphoethanolamine, n-C14:0) (periplasm)
   1-Acyl-sn-glycero-3-phosphoethanolamine (n-C14:0) + H2O -> H+ + tetradecanoate (n-C14:0) + sn-Glycero-3-phosphoethanolamine  (periplasm)
   Genes: EKO11_3352

237. Phospholipase A2 (phosphatidylethanolamine, n-C14:1) (periplasm)
   H2O + phosphatidylethanolamine (ditetradec-7-enoyl, n-C14:1) -> H+ + tetradecenoate (n-C14:1) + 1-Acyl-sn-glycero-3-phosphoethanolamine (n-C14:1)  (periplasm)
   Genes: EKO11_4536

238. Lysophospholipase L1 (2-acylglycerophosphoethanolamine, n-C14:1) (periplasm)
   1-Acyl-sn-glycero-3-phosphoethanolamine (n-C14:1) + H2O -> tetradecenoate (n-C14:1) + H+ + sn-Glycero-3-phosphoethanolamine  (periplasm)
   Genes: EKO11_3352

239. Phospholipase A2 (phosphatidylethanolamine, n-C16:0) (periplasm)
   phosphatidylethanolamine (dihexadecanoyl, n-C16:0) + H2O -> 1-Acyl-sn-glycero-3-phosphoethanolamine (n-C16:0) + H+ + Hexadecanoate (n-C16:0)  (periplasm)
   Genes: EKO11_4536

240. Lysophospholipase L1 (2-acylglycerophosphoethanolamine, n-C16:0) (periplasm)
   1-Acyl-sn-glycero-3-phosphoethanolamine (n-C16:0) + H2O -> Hexadecanoate (n-C16:0) + H+ + sn-Glycero-3-phosphoethanolamine  (periplasm)
   Genes: EKO11_3352

241. Phospholipase A2 (phosphatidylethanolamine, n-C16:1) (periplasm)
   phosphatidylethanolamine (dihexadec-9enoyl, n-C16:1) + H2O -> H+ + Hexadecenoate (n-C16:1) + 1-Acyl-sn-glycero-3-phosphoethanolamine (n-C16:1)  (periplasm)
   Genes: EKO11_4536

242. Lysophospholipase L1 (2-acylglycerophosphoethanolamine, n-C16:1) (periplasm)
   H2O + 1-Acyl-sn-glycero-3-phosphoethanolamine (n-C16:1) -> H+ + Hexadecenoate (n-C16:1) + sn-Glycero-3-phosphoethanolamine  (periplasm)
   Genes: EKO11_3352

243. Phospholipase A2 (phosphatidylethanolamine, n-C18:0) (periplasm)
   H2O + phosphatidylethanolamine (dioctadecanoyl, n-C18:0) -> H+ + octadecanoate (n-C18:0) + 1-Acyl-sn-glycero-3-phosphoethanolamine (n-C18:0)  (periplasm)
   Genes: EKO11_4536

244. Lysophospholipase L1 (2-acylglycerophosphoethanolamine, n-C18:0) (periplasm)
   1-Acyl-sn-glycero-3-phosphoethanolamine (n-C18:0) + H2O -> H+ + octadecanoate (n-C18:0) + sn-Glycero-3-phosphoethanolamine  (periplasm)
   Genes: EKO11_3352

245. Phospholipase A2 (phosphatidylethanolamine, n-C18:1) (periplasm)
   phosphatidylethanolamine (dioctadec-11-enoyl, n-C18:1) + H2O -> H+ + octadecenoate (n-C18:1) + 1-Acyl-sn-glycero-3-phosphoethanolamine (n-C18:1)  (periplasm)
   Genes: EKO11_4536

246. Lysophospholipase L1 (2-acylglycerophosphoethanolamine, n-C18:1) (periplasm)
   H2O + 1-Acyl-sn-glycero-3-phosphoethanolamine (n-C18:1) -> H+ + octadecenoate (n-C18:1) + sn-Glycero-3-phosphoethanolamine  (periplasm)
   Genes: EKO11_3352

Subsystem: Glycerophospholipid Metabolism